melibiose degradation in Lactiplantibacillus plantarum WCFS1
Subsystem of Generated from BioCyc Pathway/Genome Database (SystemsBioinformatics/pub-data), a genome-scale metabolic model of Lactiplantibacillus plantarum WCFS1. It holds 9 reactions and 1 gene.

1. ALPHAGALACTOSID-RXN-MELIBIOSE/WATER//ALPHA-D-GALACTOSE/ALPHA-GLUCOSE.49., EC 3.2.1.22
   melibiose + H2O => alpha-D-galactose + alpha-D-glucopyranose  (CCO-CYTOSOL)
   Genes: lp_3485
   Note: BIOCYC: ALPHAGALACTOSID-RXN

2. ALPHAGALACTOSID-RXN-MELIBIOSE/WATER//ALPHA-D-GALACTOSE/GLC.39., EC 3.2.1.22
   melibiose + H2O => alpha-D-galactose + beta-D-glucopyranose  (CCO-CYTOSOL)
   Genes: lp_3485
   Note: BIOCYC: ALPHAGALACTOSID-RXN

3. ALPHAGALACTOSID-RXN-MELIBIOSE/WATER//ALPHA-D-GALACTOSE/Glucopyranose.49., EC 3.2.1.22
   melibiose + H2O => alpha-D-galactose + D-glucopyranose  (CCO-CYTOSOL)
   Genes: lp_3485
   Note: BIOCYC: ALPHAGALACTOSID-RXN

4. ALPHAGALACTOSID-RXN-MELIBIOSE/WATER//GALACTOSE/ALPHA-GLUCOSE.41., EC 3.2.1.22
   melibiose + H2O => beta-D-galactose + alpha-D-glucopyranose  (CCO-CYTOSOL)
   Genes: lp_3485
   Note: BIOCYC: ALPHAGALACTOSID-RXN

5. ALPHAGALACTOSID-RXN-MELIBIOSE/WATER//GALACTOSE/GLC.31., EC 3.2.1.22
   melibiose + H2O => beta-D-galactose + beta-D-glucopyranose  (CCO-CYTOSOL)
   Genes: lp_3485
   Note: BIOCYC: ALPHAGALACTOSID-RXN

6. ALPHAGALACTOSID-RXN-MELIBIOSE/WATER//GALACTOSE/Glucopyranose.41., EC 3.2.1.22
   melibiose + H2O => beta-D-galactose + D-glucopyranose  (CCO-CYTOSOL)
   Genes: lp_3485
   Note: BIOCYC: ALPHAGALACTOSID-RXN

7. ALPHAGALACTOSID-RXN-MELIBIOSE/WATER//D-galactopyranose/ALPHA-GLUCOSE.49., EC 3.2.1.22
   melibiose + H2O => D-galactopyranose + alpha-D-glucopyranose  (CCO-CYTOSOL)
   Genes: lp_3485
   Note: BIOCYC: ALPHAGALACTOSID-RXN

8. ALPHAGALACTOSID-RXN-MELIBIOSE/WATER//D-galactopyranose/GLC.39., EC 3.2.1.22
   melibiose + H2O => D-galactopyranose + beta-D-glucopyranose  (CCO-CYTOSOL)
   Genes: lp_3485
   Note: BIOCYC: ALPHAGALACTOSID-RXN

9. alpha-D-Glucoside glucohydrolase (ALPHAGALACTOSID-RXN), EC 3.2.1.22
   melibiose + H2O => D-galactopyranose + D-glucopyranose  (CCO-CYTOSOL)
   Genes: lp_3485
   Note: BIOCYC: ALPHAGALACTOSID-RXN